One subsystem of ST32133_grampos_2022gapclosed (jeremymchacon/comets_protocols), a genome-scale metabolic model of an organism or community that the file does not name: 3 reactions and 5 genes.
The model file names no subsystems; reactions are grouped by the subsystem or pathway that their identifiers have in BiGG, VMH, KEGG or MetaCyc, so a group may be only a fragment of its pathway.

1. ACP1 FMN, EC 3.1.3.2
   FMN + H2O -> Phosphate + Riboflavin  (cytosol)
   Genes: ST2676250028

2. GTP cyclohydrolase II
   GTP + 3 H2O -> Formate + 2 H+ + Diphosphate + 2 5 Diamino 6 hydroxy 4 5 phosphoribosylamino pyrimidine  (cytosol)
   Genes: G_ST2676247388 or ST2676248968 or ST2676252316 or ST2676255057

3. Diaminohydroxyphosphoribosylaminopyrimidine deaminase
   H+ + H2O + 2 5 Diamino 6 hydroxy 4 5 phosphoribosylamino pyrimidine -> 5-Amino-6-(5'-phosphoribosylamino)uracil + Ammonium  (cytosol)

Genes: ST2676250028, G_ST2676247388, ST2676248968, ST2676252316, ST2676255057

Subsystem: Riboflavin metabolism